A KEGG organism pathway
Organism: Sphingopyxis sp. YF1 (Prokaryotes > Bacteria > Alphaproteobacteria > Sphingopyxis)
Genes are placed on KEGG's reference pathway by orthology. The organism may not use every step.

## Reactions
epsilon-Caprolactone => 6-Hydroxyhexanoic acid. epsilon-Caprolactone + H2O <=> 6-Hydroxyhexanoic acid (R03751, EC 3.1.1.17). Catalysed by gluconolactonase: EAO27_01925, EAO27_09460.
Adipyl-CoA => 5-Carboxy-2-pentenoyl-CoA. Adipyl-CoA + FAD <=> 5-Carboxy-2-pentenoyl-CoA + FADH2 (R06943, EC 1.3.99.-). Catalysed by acyl-CoA dehydrogenase: EAO27_09020.
5-Carboxy-2-pentenoyl-CoA => (3S)-3-Hydroxyadipyl-CoA. 5-Carboxy-2-pentenoyl-CoA + H2O <=> (3S)-3-Hydroxyadipyl-CoA (R06942, EC 4.2.1.17). Catalysed by enoyl-CoA hydratase: EAO27_18930.
Cyclohexyl isocyanide => N-Cyclohexylformamide. N-Cyclohexylformamide <=> Cyclohexyl isocyanide + H2O (R05771, EC 4.2.1.103). Catalysed by cyclohexyl-isocyanide hydratase: EAO27_14395.

Name of this pathway: Caprolactam degradation - Sphingopyxis sp. YF1
KEGG pathway spyf00930
Class: Metabolism > Xenobiotics biodegradation and metabolism
